One subsystem of Shewanella_sp_S8_bc8_testmultiplegenomes (TheMEMOLab/SalmonMicrobialGenomeAtlas_SMGA), a genome-scale metabolic model of Shewanella sp. S8: 9 reactions and 8 genes.
The model file names no subsystems; reactions are grouped by the subsystem or pathway that their identifiers have in BiGG, VMH, KEGG or MetaCyc, so a group may be only a fragment of its pathway.

1. GTP 7 8 8 9 dihydrolase diphosphate forming, EC 3.5.4.25
   3 H2O + GTP -> 3 H+ + Diphosphate + Formate + 2 5 Diamino 6 hydroxy 4 5 phosphoribosylamino pyrimidine  (cytosol)
   Genes: Shewanella_sp._S8_bc8__testmultiplegenomes.RAST.CDS.3666 or Shewanella_sp._S8_bc8__testmultiplegenomes.RAST.CDS.2137

2. 2 5 Diamino 6 hydroxy 4 5 phosphoribosylamino pyrimidine 2 aminohydrolase, EC 3.5.4.26
   H2O + H+ + 2 5 Diamino 6 hydroxy 4 5 phosphoribosylamino pyrimidine -> Ammonium + 5-Amino-6-(5'-phosphoribosylamino)uracil  (cytosol)
   Genes: Shewanella_sp._S8_bc8__testmultiplegenomes.RAST.CDS.2135

3. 5 amino 6 5 phosphoribitylaminouracil NADP plus 1 oxidoreductase, EC 1.1.1.193
   Nicotinamide adenine dinucleotide phosphate + 5-Amino-6-(5'-phosphoribitylamino)uracil <-> H+ + Nicotinamide adenine dinucleotide phosphate - reduced + 5-Amino-6-(5'-phosphoribosylamino)uracil  (cytosol)
   Genes: Shewanella_sp._S8_bc8__testmultiplegenomes.RAST.CDS.2135

4. D ribulose 5 phosphate formate lyase L 3 4 dihydroxybutan 2 one 4 phosphate forming, EC 4.1.99.12
   D-Ribulose 5-phosphate -> H+ + Formate + 3,4-dihydroxy-2-butanone 4-phosphate  (cytosol)
   Genes: Shewanella_sp._S8_bc8__testmultiplegenomes.RAST.CDS.2137 or Shewanella_sp._S8_bc8__testmultiplegenomes.RAST.CDS.692

5. 5 amino 6 D ribitylaminouracil butanedionetransferase, EC 2.5.1.78
   4-(1-D-Ribitylamino)-5-aminouracil + 3,4-dihydroxy-2-butanone 4-phosphate -> 2 H2O + H+ + Phosphate + 6,7-Dimethyl-8-(1-D-ribityl)lumazine  (cytosol)
   Genes: Shewanella_sp._S8_bc8__testmultiplegenomes.RAST.CDS.2138

6. 6 7 Dimethyl 8 1 D ribityllumazine 6 7 dimethyl 8 1 D ribityllumazine 2 3 butanediyltransferase, EC 2.5.1.9
   H+ + 2 6,7-Dimethyl-8-(1-D-ribityl)lumazine -> Riboflavin + 4-(1-D-Ribitylamino)-5-aminouracil  (cytosol)
   Genes: Shewanella_sp._S8_bc8__testmultiplegenomes.RAST.CDS.3161 or Shewanella_sp._S8_bc8__testmultiplegenomes.RAST.CDS.2136

7. ATP riboflavin 5 phosphotransferase, EC 2.7.1.26
   ATP + Riboflavin <-> H+ + ADP + FMN  (cytosol)
   Genes: Shewanella_sp._S8_bc8__testmultiplegenomes.RAST.CDS.4207

8. ATP FMN adenylyltransferase, EC 2.7.7.2
   ATP + FMN -> Diphosphate + Flavin adenine dinucleotide oxidized  (cytosol)
   Genes: Shewanella_sp._S8_bc8__testmultiplegenomes.RAST.CDS.4207

9. 2 5 diamino 6 ribitylamino 43H pyrimidinone 5 phosphate deaminase, EC 3.5.4.-
   H2O + H+ + 2,5-diamino-6-ribitylamino-4(3H)-pyrimidinone 5'-phosphate -> Ammonium + 5-Amino-6-(5'-phosphoribitylamino)uracil  (cytosol)
   Genes: Shewanella_sp._S8_bc8__testmultiplegenomes.RAST.CDS.2135

Genes: Shewanella_sp._S8_bc8__testmultiplegenomes.RAST.CDS.3161, Shewanella_sp._S8_bc8__testmultiplegenomes.RAST.CDS.2136, Shewanella_sp._S8_bc8__testmultiplegenomes.RAST.CDS.4207, Shewanella_sp._S8_bc8__testmultiplegenomes.RAST.CDS.3666, Shewanella_sp._S8_bc8__testmultiplegenomes.RAST.CDS.2137, Shewanella_sp._S8_bc8__testmultiplegenomes.RAST.CDS.2135, Shewanella_sp._S8_bc8__testmultiplegenomes.RAST.CDS.2138, Shewanella_sp._S8_bc8__testmultiplegenomes.RAST.CDS.692

Subsystem: Riboflavin metabolism